1382922.3 (emmamglass/PATHGENN): Exchange and demand reactions
Organism: Helicobacter pylori oki128
43 reactions.

Boundary reactions, extracellular, both ways: Folate; Mg; Co2+; L-Threonine; L-Isoleucine; Riboflavin; L-Tryptophan; Cl-; Mn2+; L-Lysine; Phosphate; Pyridoxol; L-Tyrosine; L-Methionine; L-Arginine; L-Leucine; BIOT; HYXN; Fe2+; PAN; L-Valine; Nicotinamide; Cytosine; L-Proline; L-Cysteine; L-Histidine; K+; Ca2+; Na+; L-Alanine; L-Asparagine; L-Aspartate; L-Glutamine; L-Glutamate; Glycine; L-Phenylalanine; L-Serine; D-Glucose.
Boundary reactions, cytosol, both ways: H2CO3; H2S2O3; N2; 2-Oxoglutarate.
Boundary reactions, cytosol, leaves the system: Biomass.